Lipopolysaccharide biosynthesis in Aeromonas caviae Ae398
Subsystem of AGORA 1.03 Aeromonas caviae Ae398, a genome-scale metabolic model of Aeromonas caviae Ae398. It holds 30 reactions and 20 genes.

- D-Arabinose 5-phosphate + H2O + Phosphoenolpyruvate ⇌ 3-Deoxy-D-manno-octulosonate 8-phosphate + phosphate in the cytosol. 3-deoxy-D-manno-octulosonic-acid 8-phosphate synthease, reversible, encoded by g.3542.peg.767.
- H2O + 3-Deoxy-D-manno-octulosonate 8-phosphate → 3-Deoxy-D-manno-2-octulosonate + phosphate in the cytosol. 3-deoxy-manno-octulosonate-8-phosphatase (EC 3.1.3.45), encoded by g.3542.peg.3402.
- CTP + 3-Deoxy-D-manno-2-octulosonate → CMP-3-deoxy-D-manno-octulosonate + Diphosphate in the cytosol. 3-deoxy-manno-octulosonate cytidylyltransferase (EC 2.7.7.38), encoded by g.3542.peg.2207 or g.3542.peg.260.
- CMP-3-deoxy-D-manno-octulosonate + KDO-lipid IV(A) ⇌ CMP + H+ + KDO(2)-lipid IV(A) in the cytosol. 3-deoxy-D-manno-octulosonic acid transferase, encoded by g.3542.peg.3161.
- Dodecanoyl-ACP (n-C12:0ACP) + KDO(2)-lipid IV(A) → acyl carrier protein + KDO(2)-lipid IV(A) with laurate in the cytosol. Endotoxin Synthesis (lauroyl transferase) (EC 2.3.1.241), encoded by g.3542.peg.3203.
- KDO(2)-lipid IV(A) with laurate + Myristoyl-ACP (n-C14:0ACP) → acyl carrier protein + KDO(2)-lipid (A) in the cytosol. Endotoxin Synthesis (myristoyl transferase) (EC 2.3.1.243), encoded by g.3542.peg.1222 or g.3542.peg.1472.
- ADP-L-glycero-D-manno-heptose + KDO(2)-lipid (A) → ADP + H+ + heptosyl-kdo2-lipidA in the cytosol. heptosyltransferase I (LPS core synthesis) (EC 2.4), encoded by g.3542.peg.1000.
- ADP-L-glycero-D-manno-heptose + heptosyl-kdo2-lipidA → ADP + H+ + heptosyl-heptosyl-kdo2-lipidA in the cytosol. heptosyltransferase II (LPS core synthesis) (EC 2), encoded by g.3542.peg.3717 or g.3542.peg.3016 or g.3542.peg.3923.
- ATP + heptosyl-heptosyl-kdo2-lipidA → ADP + H+ + phospho-heptosyl-heptosyl-kdo2-lipidA in the cytosol. LPS heptose kinase I (LPS core synthesis), encoded by unknown gene.
- ADP-L-glycero-D-manno-heptose + phospho-heptosyl-heptosyl-kdo2-lipidA → ADP + H+ + heptosyl-phospho-heptosyl-heptosyl-kdo2-lipidA in the cytosol. heptosyltransferase III (LPS core synthesis), encoded by unknown gene.
- ATP + heptosyl-phospho-heptosyl-heptosyl-kdo2-lipidA → ADP + H+ + phospho-heptosyl-phospho-heptosyl-heptosyl-kdo2-lipidA in the cytosol. LPS heptose kinase II (LPS core synthesis), encoded by unknown gene.
- CMP-3-deoxy-D-manno-octulosonate + phospho-heptosyl-phospho-heptosyl-heptosyl-kdo2-lipidA → CMP + H+ + kdo-phospho-heptosyl-phospho-heptosyl-heptosyl-kdo2-lipidA in the cytosol. 3-deoxy-D-manno-octulosonic acid transferase III (LPS core biosynthesis), encoded by unknown gene.
- dTDP-L-rhamnose + kdo-phospho-heptosyl-phospho-heptosyl-heptosyl-kdo2-lipidA → dTDP + H+ + inner core oligosaccharide lipid A (E coli) in the cytosol. rhamnosyltransferase I (LPS core biosynthesis), encoded by unknown gene.
- inner core oligosaccharide lipid A (E coli) + UDPglucose → glucosyl-inner core oligosaccharide lipid A + H+ + UDP in the cytosol. glucosyltransferase I (LPS core synthesis), encoded by unknown gene.
- glucosyl-inner core oligosaccharide lipid A + UDPglucose → galactosyl-glucosyl-inner core oligosaccharide lipid A + H+ + UDP in the cytosol. galactosyltransferase I (LPS core synthesis), encoded by unknown gene.
- galactosyl-glucosyl-inner core oligosaccharide lipid A + UDPglucose → glucosyl-galactosyl-glucosyl-inner core oligosaccharide lipid A + H+ + UDP in the cytosol. glucosyltransferase II (LPS core synthesis), encoded by unknown gene.
- glucosyl-galactosyl-glucosyl-inner core oligosaccharide lipid A + UDPglucose → glucosyl-glucosyl-galactosyl-glucosyl-inner core oligosaccharide lipid A + H+ + UDP in the cytosol. glucosyltransferase III (LPS core synthesis), encoded by unknown gene.
- ADP-L-glycero-D-manno-heptose + glucosyl-glucosyl-galactosyl-glucosyl-inner core oligosaccharide lipid A → ADP + core oligosaccharide lipid A + H+ in the cytosol. heptosyltransferase IV (LPS core synthesis) (EC 2.4.1.56), encoded by unknown gene.
- CMP-3-deoxy-D-manno-octulosonate + 2,3,23-Tetrakis(beta-hydroxymyristoyl)-D-glucosaminyl-1,6-beta-D-glucosamine 1,4-bisphosphate → CMP + H+ + KDO-lipid IV(A) in the cytosol. 3-deoxy-D-manno-octulosonic acid transferase (EC 2.4.99.12), encoded by g.3542.peg.3161.
- Sedoheptulose 7-phosphate ⇌ D-Glycero-D-manno-heptose 7-phosphate in the cytosol. sedoheptulose 7-phosphate isomerase (reversible), encoded by unknown gene.
- ATP + D-Glycero-D-manno-heptose 7-phosphate → ADP + D-Glycero-D-manno-heptose 1,7-bisphosphate + H+ in the cytosol. D-glycero-D-manno-heptose 7-phosphate kinase, encoded by unknown gene.
- D-Glycero-D-manno-heptose 1,7-bisphosphate + H2O → D-Glycero-D-manno-heptose 1-phosphate + phosphate in the cytosol. D-glycero-D-manno-heptose 1,7-bisphosphate phosphatase, encoded by g.3542.peg.3462.
- ATP + D-Glycero-D-manno-heptose 1-phosphate + H+ → ADP-D-glycero-D-manno-heptose + Diphosphate in the cytosol. D-glycero-D-manno-hepose 1-phosphate adenyltransferase (EC 2.7.7.70), encoded by unknown gene.
- ADP-D-glycero-D-manno-heptose → ADP-L-glycero-D-manno-heptose in the cytosol. ADP-D-glycero-D-manno-heptose epimerase (EC 5.1.3.20), encoded by g.3542.peg.1478.
- dTDP-4-dehydro-6-deoxy-L-mannose(2-) + H+ + NADPH ⇌ dTDP-L-rhamnose + NADP+ in the cytosol. dTDP-4-dehydrorhamnose reductase, reversible, encoded by g.3542.peg.2870 or g.3542.peg.2870.
- H2O + UDP-3-O-(3-hydroxytetradecanoyl)-N-acetylglucosamine → acetate + UDP-3-O-(3-hydroxytetradecanoyl)-D-glucosamine in the cytosol. UDP-3-O-acetylglucosamine deacetylase (EC 3.5.1.108), encoded by g.3542.peg.3721.
- (R)-3-Hydroxytetradecanoyl-[acyl-carrier protein] + UDP-3-O-(3-hydroxytetradecanoyl)-D-glucosamine → acyl carrier protein + H+ + UDP-2,3-bis(3-hydroxytetradecanoyl)glucosamine in the cytosol. UDP-3-O-(3-hydroxymyristoyl)glucosamine acyltransferase (EC 2.3.1.191), encoded by g.3542.peg.684.
- 2,3-Bis(3-hydroxytetradecanoyl)-beta-D-glucosaminyl 1-phosphate + UDP-2,3-bis(3-hydroxytetradecanoyl)glucosamine → H+ + Lipid A Disaccharide + UDP in the cytosol. Lipid A disaccaride synthase (EC 2.4.1.182), encoded by g.3542.peg.354.
- ATP + Lipid A Disaccharide → ADP + H+ + 2,3,23-Tetrakis(beta-hydroxymyristoyl)-D-glucosaminyl-1,6-beta-D-glucosamine 1,4-bisphosphate in the cytosol. Tetraacyldisaccharide 4kinase (EC 2.7.1.130), encoded by g.3542.peg.2998.
- H2O + UDP-2,3-bis(3-hydroxytetradecanoyl)glucosamine → 2 H+ + 2,3-Bis(3-hydroxytetradecanoyl)-beta-D-glucosaminyl 1-phosphate + UMP in the cytosol. UDP-sugar hydrolase (EC 3.6.1.54), encoded by g.3542.peg.2219.